Pathway: Metabolic pathways - Roseateles amylovorans (part 6 of 8)
KEGG pathway roi01100
Organism: Roseateles amylovorans (Prokaryotes > Bacteria > Betaproteobacteria > Roseateles)
Genes are placed on KEGG's reference pathway by orthology. The organism may not use every step.
Only part of this genome's gene assignments is listed here.

[Further reactions]
(S)-1-Pyrroline-5-carboxylate <=> L-Proline. L-Proline + NAD+ <=> (S)-1-Pyrroline-5-carboxylate + NADH + H+ (R01248, EC 1.5.1.2). Catalysed by pyrroline-5-carboxylate reductase: proC.
N6-Hydroxy-L-lysine <=> N6-Acetyl-N6-hydroxy-L-lysine. Acetyl-CoA + N6-Hydroxy-L-lysine <=> CoA + N6-Acetyl-N6-hydroxy-L-lysine (R03168, EC 2.3.1.102). Catalysed by acetyl CoA:N6-hydroxylysine acetyl transferase: N4261_14180.
4-Amino-5-hydroxymethyl-2-methylpyrimidine <=> 4-Amino-2-methyl-5-(phosphooxymethyl)pyrimidine. ATP + 4-Amino-5-hydroxymethyl-2-methylpyrimidine <=> ADP + 4-Amino-2-methyl-5-(phosphooxymethyl)pyrimidine (R03471, EC 2.7.1.49). Catalysed by hydroxymethylpyrimidine/phosphomethylpyrimidine kinase: N4261_22440.
UDP-N-acetyl-D-galactosamine <=> UDP-N-acetyl-D-galactosaminuronic acid. UDP-N-acetyl-D-galactosamine + 2 NAD+ + H2O <=> UDP-N-acetyl-D-galactosaminuronic acid + 2 NADH + 2 H+ (R06894, EC 1.1.1.-). Catalysed by UDP-N-acetyl-D-glucosamine/UDP-N-acetyl-D-galactosamine dehydrogenase: N4261_06190.
Prephenate <=> 3-(4-Hydroxyphenyl)pyruvate. Prephenate + NAD+ <=> 3-(4-Hydroxyphenyl)pyruvate + CO2 + NADH + H+ (R01728, EC 1.3.1.12). Catalysed by prephenate dehydrogenase: N4261_16650.
Succinate semialdehyde <=> Succinate. Succinate semialdehyde + NAD+ + H2O <=> Succinate + NADH + H+ (R00713, EC 1.2.1.16). Catalysed by succinate-semialdehyde dehydrogenase / glutarate-semialdehyde dehydrogenase: N4261_07670.
Succinate semialdehyde <=> Succinate. Succinate semialdehyde + NADP+ + H2O <=> Succinate + NADPH + H+ (R00714, EC 1.2.1.16, 1.2.1.79). Catalysed by succinate-semialdehyde dehydrogenase / glutarate-semialdehyde dehydrogenase: N4261_07670.
Prephenate <=> L-Arogenate. Oxaloacetate + L-Arogenate <=> L-Aspartate + Prephenate (R01731, EC 2.6.1.57). Catalysed by aromatic-amino-acid transaminase: N4261_01630, N4261_14815.
L-Arogenate <=> L-Phenylalanine. L-Arogenate <=> L-Phenylalanine + H2O + CO2 (R00691, EC 4.2.1.51). Catalysed by chorismate mutase / prephenate dehydratase: pheA.
UDP-N-acetyl-alpha-D-glucosamine <=> UDP-N-acetyl-D-mannosamine (R00420, EC 5.1.3.14). Catalysed by UDP-N-acetylglucosamine 2-epimerase (non-hydrolysing): wecB (N4261_06165).
UDP-alpha-D-galactose <=> UDP-alpha-D-galactofuranose (R00505, EC 5.4.99.9). Catalysed by UDP-galactopyranose mutase: glf (N4261_16695).
Hexadecanoic acid <=> Palmitoyl-CoA. ATP + Hexadecanoic acid + CoA <=> AMP + Palmitoyl-CoA + Diphosphate (R01280, EC 6.2.1.3). Catalysed by long-chain-fatty-acid---CoA ligase: N4261_07335, N4261_23640, N4261_24860, N4261_25795.
Ubiquinone + NADH + H+ => Ubiquinol + NAD+. Ubiquinone + NADH + H+ + 4 H+ <=> Ubiquinol + NAD+ + 4 H+ (R11945, EC 7.1.1.2). Catalysed by NADH-quinone oxidoreductase subunit A: N4261_14720; NADH-quinone oxidoreductase subunit B: N4261_14715; NADH-quinone oxidoreductase subunit C: N4261_14710; NADH-quinone oxidoreductase subunit D: N4261_14705; NADH-quinone oxidoreductase subunit E: N4261_14700; NADH-quinone oxidoreductase subunit F: nuoF (N4261_14695); NADH-quinone oxidoreductase subunit G: nuoG (N4261_14690); NADH-quinone oxidoreductase subunit H: nuoH (N4261_14685); NADH-quinone oxidoreductase subunit I: nuoI (N4261_14680); NADH-quinone oxidoreductase subunit J: N4261_14675; NADH-quinone oxidoreductase subunit K: nuoK (N4261_14670); NADH-quinone oxidoreductase subunit L: nuoL (N4261_14665); NADH-quinone oxidoreductase subunit M: N4261_14660; NADH-quinone oxidoreductase subunit N: nuoN (N4261_14655).
D-Ribose 5-phosphate <=> 5-Phospho-alpha-D-ribose 1-diphosphate. ATP + D-Ribose 5-phosphate <=> AMP + 5-Phospho-alpha-D-ribose 1-diphosphate (R01049, EC 2.7.6.1). Catalysed by ribose-phosphate pyrophosphokinase: N4261_20990.
Thiosulfate <=> Sulfate. Thiosulfate + 5 H2O + 8 Ferricytochrome c <=> 2 Sulfate + 8 Ferrocytochrome c + 10 H+ (R10151). Catalysed by L-cysteine S-thiosulfotransferase: soxA (N4261_25330).
Hydrogen sulfide <=> Sulfur. Hydrogen sulfide + 2 Ferricytochrome c <=> Sulfur + 2 Ferrocytochrome c + 2 H+ (R09499, EC 1.8.2.3). Catalysed by sulfide dehydrogenase [flavocytochrome c] flavoprotein chain: N4261_24360.
2-Oxoadipate <=> Glutaryl-CoA. 2-Oxoadipate + CoA + NAD+ <=> Glutaryl-CoA + CO2 + NADH + H+ (R01933, EC 1.2.1.-). Catalysed by dihydrolipoyl dehydrogenase: lpdA; 2-oxoglutarate dehydrogenase E2 component (dihydrolipoamide succinyltransferase): odhB.
Malonyl-[acyl-carrier protein] + Hexadecanoyl-[acp] <=> 3-Oxostearoyl-[acp]. Hexadecanoyl-[acp] + Malonyl-[acyl-carrier protein] <=> 3-Oxostearoyl-[acp] + Acyl-carrier protein + CO2 (R07762, EC 2.3.1.179, 2.3.1.41). Catalysed by 3-oxoacyl-[acyl-carrier-protein] synthase I: N4261_12590; 3-oxoacyl-[acyl-carrier-protein] synthase II: fabF.
3-Oxostearoyl-[acp] <=> (3R)-3-Hydroxyoctadecanoyl-[acyl-carrier protein]. 3-Oxostearoyl-[acp] + NADPH + H+ <=> (3R)-3-Hydroxyoctadecanoyl-[acyl-carrier protein] + NADP+ (R07763, EC 1.1.1.100). Catalysed by 3-oxoacyl-[acyl-carrier protein] reductase: N4261_11525, N4261_12220, N4261_13515, fabG.
(3R)-3-Hydroxyoctadecanoyl-[acyl-carrier protein] <=> (2E)-Octadecenoyl-[acp]. (3R)-3-Hydroxyoctadecanoyl-[acyl-carrier protein] <=> (2E)-Octadecenoyl-[acp] + H2O (R07764, EC 2.3.1.-, 4.2.1.-). Catalysed by 3-hydroxyacyl-[acyl-carrier-protein] dehydratase: fabZ.
(2E)-Octadecenoyl-[acp] <=> Octadecanoyl-[acyl-carrier protein]. (2E)-Octadecenoyl-[acp] + NADH + H+ <=> Octadecanoyl-[acyl-carrier protein] + NAD+ (R07765, EC 1.3.1.9). Catalysed by enoyl-[acyl-carrier protein] reductase I: fabI.
Retinol <=> Retinal. Retinol + NAD+ <=> Retinal + NADH + H+ (R02124, EC 1.1.1.1). Catalysed by S-(hydroxymethyl)glutathione dehydrogenase / alcohol dehydrogenase: N4261_13240; alcohol dehydrogenase, propanol-preferring: N4261_14915.
CoA <=> Acyl-carrier protein. CoA + Apo-[acyl-carrier protein] <=> Adenosine 3',5'-bisphosphate + Acyl-carrier protein (R01625, EC 2.7.8.7). Catalysed by holo-[acyl-carrier protein] synthase: acpS (N4261_21840).
Acetyl-CoA <=> Malonyl-CoA. Malonyl-CoA <=> Acetyl-CoA + CO2 (R00233, EC 4.1.1.9). Catalysed by malonyl-CoA decarboxylase: N4261_22860.
Acetoacetyl-CoA <=> Acetoacetate. Succinyl-CoA + Acetoacetate <=> Succinate + Acetoacetyl-CoA (R00410, EC 2.8.3.5). Catalysed by 3-oxoacid CoA-transferase subunit A: N4261_09460; 3-oxoacid CoA-transferase subunit B: N4261_09465.
Acetoacetyl-CoA <=> (S)-3-Hydroxybutanoyl-CoA. (S)-3-Hydroxybutanoyl-CoA + NADP+ <=> Acetoacetyl-CoA + NADPH + H+ (R01976, EC 1.1.1.157). Catalysed by 3-hydroxybutyryl-CoA dehydrogenase: N4261_24475.
(R)-3-Hydroxybutanoyl-CoA <=> Poly-beta-hydroxybutyrate. n (R)-3-Hydroxybutanoyl-CoA <=> Poly-beta-hydroxybutyrate + n CoA (R04254, EC 2.3.1.304). Catalysed by poly[(R)-3-hydroxyalkanoate] polymerase subunit PhaC: phaC (N4261_19915).
Poly-beta-hydroxybutyrate <=> (R)-3-((R)-3-Hydroxybutanoyloxy)butanoate. Poly-beta-hydroxybutyrate + H2O <=> Poly[(R)-3-hydroxybutanoate]x + (R)-3-((R)-3-Hydroxybutanoyloxy)butanoate (R05118, EC 3.1.1.75). Catalysed by poly(3-hydroxybutyrate) depolymerase: phaZ (N4261_14820).
3-Oxopropanoate <=> beta-Alanine. L-Alanine + 3-Oxopropanoate <=> Pyruvate + beta-Alanine (R00907, EC 2.6.1.18). Catalysed by beta-alanine--pyruvate transaminase: N4261_16090.
Propanoyl-CoA <=> Propanoyl phosphate. Propanoyl-CoA + Orthophosphate <=> Propanoyl phosphate + CoA (R00921, EC 2.3.1.8). Catalysed by phosphate acetyltransferase: N4261_00755.
Methylmalonate <=> (R)-Methylmalonyl-CoA. Methylmalonate + CoA + ATP <=> (R)-Methylmalonyl-CoA + AMP + Diphosphate (R03383, EC 6.2.1.-). Catalysed by malonyl-CoA/methylmalonyl-CoA synthetase: N4261_22870.
Propanoyl-CoA <=> 2-Methylacetoacetyl-CoA. Propanoyl-CoA + Acetyl-CoA <=> CoA + 2-Methylacetoacetyl-CoA (R00927, EC 2.3.1.16). Catalysed by acetyl-CoA acyltransferase: N4261_19595, N4261_20390.
2,5-Dichloro-4-oxohex-2-enedioate <=> 2,5-Dichloro-carboxymethylenebut-2-en-4-olide. 2,5-Dichloro-carboxymethylenebut-2-en-4-olide + H2O <=> 2,5-Dichloro-4-oxohex-2-enedioate (R06835, EC 3.1.1.45). Catalysed by carboxymethylenebutenolidase: N4261_07070.
L-Glutamate <=> L-Glutamine. L-Glutamine + H2O <=> L-Glutamate + Ammonia (R00256, EC 6.3.5.5). Catalysed by carbamoyl-phosphate synthase large subunit: carB; carbamoyl-phosphate synthase small subunit: carA.
L-Glutamate <=> D-Glutamate (R00260, EC 5.1.1.3). Catalysed by glutamate racemase: murI (N4261_19015).
2-Oxoglutarate <=> L-Glutamate. 2 L-Glutamate + NADP+ <=> L-Glutamine + 2-Oxoglutarate + NADPH + H+ (R00114, EC 1.4.1.13). Catalysed by glutamate synthase (NADPH) large chain: N4261_05270; glutamate synthase (NADPH) small chain: N4261_05275.
2-Oxoglutarate <=> L-Glutamate. L-Glutamate + NAD+ + H2O <=> 2-Oxoglutarate + Ammonia + NADH + H+ (R00243, EC 1.4.1.3). Catalysed by glutamate dehydrogenase (NAD(P)+): N4261_25960.
2-Hydroxy-3-oxopropanoate <=> 2-Dehydro-3-deoxy-D-glucarate. 2-Hydroxy-3-oxopropanoate + Pyruvate <=> 2-Dehydro-3-deoxy-D-glucarate (R03277, EC 4.1.2.20). Catalysed by 2-dehydro-3-deoxyglucarate aldolase: garL (N4261_21415).
Glyoxylate <=> Glycolate. Glycolate + NADP+ <=> Glyoxylate + NADPH + H+ (R00465, EC 1.1.1.79). Catalysed by glyoxylate/hydroxypyruvate/2-ketogluconate reductase: N4261_06025.
(4R)-4-Hydroxy-2-oxoglutarate <=> L-erythro-4-Hydroxyglutamate. D-Aspartate + (4R)-4-Hydroxy-2-oxoglutarate <=> Oxaloacetate + L-erythro-4-Hydroxyglutamate (R05053, EC 2.6.1.21). Catalysed by D-alanine transaminase: N4261_23785.
Glyoxylate <=> Glycolate. Glycolate + Acceptor <=> Glyoxylate + Reduced acceptor (R00476, EC 1.1.99.14). Catalysed by glycolate dehydrogenase FAD-linked subunit: N4261_02115; glycolate dehydrogenase FAD-binding subunit: glcE; glycolate dehydrogenase iron-sulfur subunit: glcF.
Glycine <=> L-2-Amino-3-oxobutanoic acid. Acetyl-CoA + Glycine <=> CoA + L-2-Amino-3-oxobutanoic acid (R00371, EC 2.3.1.29). Catalysed by glycine C-acetyltransferase: kbl (N4261_14540).
Glycine <=> L-Threonine. L-Threonine <=> Glycine + Acetaldehyde (R00751, EC 4.1.2.48). Catalysed by threonine aldolase: ltaE (N4261_02845).
Pyruvate <=> (S)-Lactate. (S)-Lactate + 2 Ferricytochrome c <=> Pyruvate + 2 Ferrocytochrome c + 2 H+ (R00196, EC 1.1.2.3). Catalysed by L-lactate dehydrogenase (cytochrome): N4261_18445.
Acetate <=> Acetyl adenylate. ATP + Acetate <=> Diphosphate + Acetyl adenylate (R00316, EC 6.2.1.1). Catalysed by acetyl-CoA synthetase: N4261_06895, acs.
Acetyl adenylate <=> Acetyl-CoA. Acetyl adenylate + CoA <=> AMP + Acetyl-CoA (R00236, EC 6.2.1.1). Catalysed by acetyl-CoA synthetase: N4261_06895, acs.
Acetaldehyde <=> Acetate. Acetaldehyde + NADP+ + H2O <=> Acetate + NADPH + H+ (R00711, EC 1.2.1.-). Catalysed by aldehyde dehydrogenase: N4261_22645.
Phosphonoacetaldehyde <=> Phosphonoacetate. Phosphonoacetaldehyde + NAD+ + H2O <=> Phosphonoacetate + NADH + H+ (R04251, EC 1.2.1.-). Catalysed by phosphonoacetaldehyde dehydrogenase: phnY (N4261_13295).
Phosphonoacetate <=> Acetate. Phosphonoacetate + H2O <=> Acetate + Orthophosphate (R00318, EC 3.11.1.2). Catalysed by phosphonoacetate hydrolase: phnA (N4261_13285).
Pyruvate <=> (R)-Lactate. (R)-Lactate + 2 Ferricytochrome c <=> Pyruvate + 2 Ferrocytochrome c + 2 H+ (R00197, EC 1.1.2.4). Catalysed by D-lactate dehydrogenase (cytochrome): N4261_00505.
Pyruvate <=> Acetyl-CoA. Pyruvate + CoA + NAD+ <=> Acetyl-CoA + CO2 + NADH + H+ (R00209, EC 1.2.1.104). Catalysed by pyruvate dehydrogenase E1 component: aceE (N4261_19970); dihydrolipoyl dehydrogenase: lpdA; pyruvate dehydrogenase E2 component (dihydrolipoyllysine-residue acetyltransferase): aceF (N4261_19965).
Pyruvate <=> (R)-Lactate. (R)-Lactate + NAD+ <=> Pyruvate + NADH + H+ (R00704, EC 1.1.1.28). Catalysed by D-lactate dehydrogenase: N4261_02820.
Pyruvate <=> L-Cysteine. L-Cysteine + H2O <=> Hydrogen sulfide + Pyruvate + Ammonia (R00782, EC 4.4.1.1, 4.4.1.13). Catalysed by cystathionine gamma-lyase: N4261_00280; cysteine-S-conjugate beta-lyase: N4261_09005.
L-Cystine <=> Thiocysteine. L-Cystine + H2O <=> Pyruvate + Ammonia + Thiocysteine (R02408, EC 4.4.1.1, 4.4.1.13). Catalysed by cystathionine gamma-lyase: N4261_00280; cysteine-S-conjugate beta-lyase: N4261_09005.
Pyruvate <=> D-Alanine. D-Alanine + 2-Oxoglutarate <=> Pyruvate + D-Glutamate (R01148, EC 2.6.1.21). Catalysed by D-alanine transaminase: N4261_23785.
D-Alanine <=> D-Alanyl-D-alanine. ATP + 2 D-Alanine <=> ADP + Orthophosphate + D-Alanyl-D-alanine (R01150, EC 6.3.2.4). Catalysed by D-alanine-D-alanine ligase: N4261_20195.
Pyruvate <=> D-Alanine. D-Amino acid + Pyruvate <=> 2-Oxo acid + D-Alanine (R01344, EC 2.6.1.21). Catalysed by D-alanine transaminase: N4261_23785.
Pyruvate <=> Mercaptopyruvate. Mercaptopyruvate + Thioredoxin <=> Hydrogen sulfide + Pyruvate + Thioredoxin disulfide (R03105, EC 2.8.1.2). Catalysed by thiosulfate/3-mercaptopyruvate sulfurtransferase: N4261_07085.
L-Cysteine + [Enzyme]-cysteine <=> [Enzyme]-S-sulfanylcysteine. [Enzyme]-cysteine + L-Cysteine <=> [Enzyme]-S-sulfanylcysteine + L-Alanine (R07460, EC 2.8.1.7). Catalysed by cysteine desulfurase: N4261_14790.
Phosphoenolpyruvate <=> Pyruvate. Nucleoside triphosphate + Pyruvate <=> NDP + Phosphoenolpyruvate (R02320, EC 2.7.1.40). Catalysed by pyruvate kinase: pyk.
Oxaloacetate <=> L-Aspartate. L-Aspartate + H2O + Oxygen <=> Oxaloacetate + Ammonia + Hydrogen peroxide (R00357, EC 1.4.3.16). Catalysed by L-aspartate oxidase: nadB.
2-Oxoglutarate <=> Succinyl-CoA. 2-Oxoglutarate + CoA + NAD+ <=> Succinyl-CoA + CO2 + NADH + H+ (R08549, EC 1.2.1.105). Catalysed by 2-oxoglutarate dehydrogenase E1 component: N4261_18950, N4261_18985; dihydrolipoyl dehydrogenase: lpdA; 2-oxoglutarate dehydrogenase E2 component (dihydrolipoamide succinyltransferase): odhB.
5'-Methylthioadenosine <=> 5'-S-Methyl-5'-thioinosine. 5'-Methylthioadenosine + H2O <=> 5'-S-Methyl-5'-thioinosine + Ammonia (R09660, EC 3.5.4.31). Catalysed by 5-methylthioadenosine/S-adenosylhomocysteine deaminase: N4261_10130.
4-Hydroxybutanoic acid <=> Succinate semialdehyde. 4-Hydroxybutanoic acid + NAD+ <=> Succinate semialdehyde + NADH + H+ (R01644, EC 1.1.1.61). Catalysed by 4-hydroxybutyrate dehydrogenase: N4261_17180.
2-Methylpropanoyl-CoA <=> 2-Methylprop-2-enoyl-CoA. 2-Methylpropanoyl-CoA + Acceptor <=> 2-Methylprop-2-enoyl-CoA + Reduced acceptor (R02661, EC 1.3.8.1, 1.3.8.7). Catalysed by butyryl-CoA dehydrogenase: N4261_04840; acyl-CoA dehydrogenase: N4261_25980.
2-Methylprop-2-enoyl-CoA <=> (S)-3-Hydroxyisobutyryl-CoA. 2-Methylprop-2-enoyl-CoA + H2O <=> (S)-3-Hydroxyisobutyryl-CoA (R04224, EC 4.2.1.17). Catalysed by enoyl-CoA hydratase: N4261_22165.
(S)-Methylmalonate semialdehyde <=> Propanoyl-CoA. (S)-Methylmalonate semialdehyde + CoA + NAD+ <=> Propanoyl-CoA + CO2 + NADH + H+ (R00935, EC 1.2.1.27). Catalysed by malonate-semialdehyde dehydrogenase (acetylating) / methylmalonate-semialdehyde dehydrogenase: N4261_01375.
(S)-Methylmalonate semialdehyde <=> L-3-Aminoisobutanoate. L-Alanine + (S)-Methylmalonate semialdehyde <=> Pyruvate + L-3-Aminoisobutanoate (R04187, EC 2.6.1.18). Catalysed by beta-alanine--pyruvate transaminase: N4261_16090.
(9Z,12Z,15Z)-Octadecatrienoic acid <=> Phosphatidylcholine. Phosphatidylcholine + H2O <=> 1-Acyl-sn-glycero-3-phosphocholine + (9Z,12Z,15Z)-Octadecatrienoic acid (R07859, EC 3.1.1.4). Catalysed by phospholipase A1/A2: N4261_01765.
(9Z,12Z,15Z)-Octadecatrienoic acid <=> Phosphatidylcholine. Phosphatidylcholine + H2O <=> 2-Acyl-sn-glycero-3-phosphocholine + (9Z,12Z,15Z)-Octadecatrienoic acid (R07860, EC 3.1.1.32). Catalysed by phospholipase A1/A2: N4261_01765.
D-Phenylalanine <=> Phenylpyruvate. D-Phenylalanine + H2O + Quinone <=> Phenylpyruvate + Ammonia + Hydroquinone (R01374, EC 1.4.5.1). Catalysed by D-amino-acid dehydrogenase: N4261_01335, N4261_01640.
Phenylpyruvate <=> 2-Hydroxyphenylacetate. Phenylpyruvate + Oxygen <=> 2-Hydroxyphenylacetate + CO2 (R01372, EC 1.13.11.27). Catalysed by 4-hydroxyphenylpyruvate dioxygenase: hppD.
D-Phenylalanine <=> Phenylpyruvate. D-Phenylalanine + 2-Oxoglutarate <=> Phenylpyruvate + D-Glutamate (R01582, EC 2.6.1.21). Catalysed by D-alanine transaminase: N4261_23785.
3-Fumarylpyruvate <=> Fumarate + Pyruvate. 3-Fumarylpyruvate + H2O <=> Fumarate + Pyruvate (R01085, EC 3.7.1.20). Catalysed by fumarylpyruvate hydrolase: N4261_01400.
L-Phenylalanine <=> N-Acetyl-L-phenylalanine. Acetyl-CoA + L-Phenylalanine <=> CoA + N-Acetyl-L-phenylalanine (R00693, EC 2.3.1.53). Catalysed by L-phenylalanine/L-methionine N-acetyltransferase: N4261_07650.
L-Phenylalanine <=> 2-Phenylacetamide. L-Phenylalanine + Oxygen <=> 2-Phenylacetamide + CO2 (R00698, EC 1.11.1.21). Catalysed by catalase-peroxidase: katG (N4261_03875), katG (N4261_04160).
Mandelonitrile <=> Prunasin. Prunasin + H2O <=> Mandelonitrile + D-Glucose (R02558, EC 3.2.1.21). Catalysed by beta-glucosidase: N4261_12880, N4261_13140, N4261_24500.
Prunasin <=> Amygdalin. Prunasin + D-Glucose <=> Amygdalin + H2O (R02985, EC 3.2.1.21). Catalysed by beta-glucosidase: N4261_12880, N4261_13140, N4261_24500.
Quercetin <=> Isoquercitrin. Isoquercitrin + H2O <=> Quercetin + beta-D-Glucose (R13065, EC 3.2.1.21). Catalysed by beta-glucosidase: N4261_12880, N4261_13140, N4261_24500.
4-Coumaryl alcohol <=> p-Hydroxyphenyl lignin (R04007, EC 1.11.1.21). Catalysed by catalase-peroxidase: katG.
Coniferyl alcohol <=> Guaiacyl lignin (R02596, EC 1.11.1.21). Catalysed by catalase-peroxidase: katG.
Sinapyl alcohol <=> Syringyl lignin (R03919, EC 1.11.1.21). Catalysed by catalase-peroxidase: katG.
Itaconate <=> Itaconyl-CoA. ATP + Itaconate + CoA <=> ADP + Orthophosphate + Itaconyl-CoA (R02404, EC 6.2.1.5). Catalysed by succinyl-CoA synthetase alpha subunit: sucD; succinyl-CoA synthetase beta subunit: sucC.
Glycerone phosphate <=> Methylglyoxal. Glycerone phosphate <=> Methylglyoxal + Orthophosphate (R01016, EC 4.2.3.3). Catalysed by methylglyoxal synthase: N4261_02700.
GTP <=> Guanosine 3'-diphosphate 5'-triphosphate. ATP + GTP <=> AMP + Guanosine 3'-diphosphate 5'-triphosphate (R00429, EC 2.7.6.5). Catalysed by GTP pyrophosphokinase: N4261_08900; GTP diphosphokinase / guanosine-3',5'-bis(diphosphate) 3'-diphosphatase: N4261_18355.
Guanosine 3'-diphosphate 5'-triphosphate <=> Guanosine 3',5'-bis(diphosphate). Guanosine 3'-diphosphate 5'-triphosphate + H2O <=> Guanosine 3',5'-bis(diphosphate) + Orthophosphate (R03409, EC 3.6.1.11, 3.6.1.40). Catalysed by exopolyphosphatase / guanosine-5'-triphosphate,3'-diphosphate pyrophosphatase: N4261_07065.
Guanosine 3',5'-bis(diphosphate) <=> GDP. Guanosine 3',5'-bis(diphosphate) + H2O <=> GDP + Diphosphate (R00336, EC 3.1.7.2). Catalysed by GTP diphosphokinase / guanosine-3',5'-bis(diphosphate) 3'-diphosphatase: N4261_18355.
GDP <=> GTP. GTP + Pyruvate <=> GDP + Phosphoenolpyruvate (R00430, EC 2.7.1.40). Catalysed by pyruvate kinase: pyk.
GTP <=> 3',5'-Cyclic GMP. GTP <=> 3',5'-Cyclic GMP + Diphosphate (R00434, EC 4.6.1.1). Catalysed by adenylate cyclase: N4261_18595.
Xanthosine 5'-phosphate <=> Xanthosine. Xanthosine 5'-phosphate + H2O <=> Xanthosine + Orthophosphate (R02719, EC 3.1.3.5). Catalysed by 5'-nucleotidase: N4261_05085, N4261_11125; 5'/3'-nucleotidase: surE.
Xanthosine <=> Xanthine. Xanthosine + Orthophosphate <=> Xanthine + alpha-D-Ribose 1-phosphate (R02297, EC 2.4.2.1). Catalysed by purine-nucleoside phosphorylase: N4261_16505.
dGTP <=> dGMP. dGTP + H2O <=> dGMP + Diphosphate (R01855, EC 3.6.1.-). Catalysed by XTP/dITP diphosphohydrolase: rdgB (N4261_18320).
dGTP <=> Deoxyguanosine. dGTP + H2O <=> Deoxyguanosine + Triphosphate (R01856, EC 3.1.5.1). Catalysed by dGTPase: N4261_05260.
Deoxyguanosine <=> dGMP. dGMP + H2O <=> Deoxyguanosine + Orthophosphate (R01968, EC 3.1.3.5, 3.1.3.89). Catalysed by 5'-nucleotidase: N4261_05085, N4261_11125; 5'/3'-nucleotidase: surE; 5'-nucleotidase: N4261_12990.
Deoxyguanosine <=> Guanine. Deoxyguanosine + Orthophosphate <=> Guanine + 2-Deoxy-D-ribose 1-phosphate (R01969, EC 2.4.2.1). Catalysed by purine-nucleoside phosphorylase: N4261_16505.
Dihydrofolate <=> Folate. Dihydrofolate + NAD+ <=> Folate + NADH + H+ (R02235, EC 1.5.1.3). Catalysed by dihydrofolate reductase: N4261_10885.
Folate <=> Tetrahydrofolate. Tetrahydrofolate + 2 NAD+ <=> Folate + 2 NADH + 2 H+ (R00937, EC 1.5.1.3). Catalysed by dihydrofolate reductase: N4261_10885.
Tetrahydrofolate <=> 10-Formyltetrahydrofolate. 10-Formyltetrahydrofolate + H2O <=> Formate + Tetrahydrofolate (R00944, EC 3.5.1.10). Catalysed by formyltetrahydrofolate deformylase: purU (N4261_07205).
Folinic acid <=> 5,10-Methenyltetrahydrofolate. ATP + Folinic acid + H+ <=> ADP + Orthophosphate + 5,10-Methenyltetrahydrofolate (R02301, EC 6.3.3.2). Catalysed by 5-formyltetrahydrofolate cyclo-ligase: N4261_03515, N4261_03535.
Tetrahydrofolate <=> 10-Formyltetrahydrofolate. L-Methionyl-tRNA + 10-Formyltetrahydrofolate <=> Tetrahydrofolate + N-Formylmethionyl-tRNA (R03940, EC 2.1.2.9). Catalysed by methionyl-tRNA formyltransferase: fmt (N4261_03305).
Tetrahydrofolate <=> 5,10-Methenyltetrahydrofolate. 5'-Phosphoribosylglycinamide + 5,10-Methenyltetrahydrofolate + H2O <=> 5'-Phosphoribosyl-N-formylglycinamide + Tetrahydrofolate (R04326, EC 2.1.2.2). Catalysed by phosphoribosylglycinamide formyltransferase 1: purN.
Folate <=> Tetrahydrofolate. Tetrahydrofolate + 2 NADP+ <=> Folate + 2 NADPH + 2 H+ (R00940, EC 1.5.1.3). Catalysed by dihydrofolate reductase: N4261_10885.
Dihydrofolate <=> Folate. Dihydrofolate + NADP+ <=> Folate + NADPH + H+ (R02236, EC 1.5.1.3). Catalysed by dihydrofolate reductase: N4261_10885.
L-Methionine <=> Methanethiol. O-Acetyl-L-homoserine + Methanethiol <=> L-Methionine + Acetate (R00651, EC 2.5.1.49). Catalysed by O-acetylhomoserine (thiol)-lyase: N4261_17630.
Thiosulfate <=> Sulfite. Thiosulfate + Cyanide ion <=> Sulfite + Thiocyanate (R01931, EC 2.8.1.1). Catalysed by thiosulfate/3-mercaptopyruvate sulfurtransferase: N4261_07085.
P1,P4-Bis(5'-adenosyl)tetraphosphate <=> ADP. P1,P4-Bis(5'-adenosyl)tetraphosphate + H2O <=> 2 ADP (R00125, EC 3.6.1.41). Catalysed by bis(5'-nucleosyl)-tetraphosphatase (symmetrical): N4261_06725.
Adenosine <=> Adenine. Adenosine + Orthophosphate <=> Adenine + alpha-D-Ribose 1-phosphate (R01561, EC 2.4.2.1). Catalysed by purine-nucleoside phosphorylase: N4261_16505; purine-nucleoside/S-methyl-5'-thioadenosine phosphorylase / adenosine deaminase: pgeF.
AMP <=> Adenine. AMP + Diphosphate <=> Adenine + 5-Phospho-alpha-D-ribose 1-diphosphate (R00190, EC 2.4.2.7). Catalysed by adenine phosphoribosyltransferase: N4261_25990.
ATP <=> 3',5'-Cyclic AMP. ATP <=> 3',5'-Cyclic AMP + Diphosphate (R00089, EC 4.6.1.1). Catalysed by adenylate cyclase: N4261_18595.
dATP <=> dADP. dATP + Pyruvate <=> dADP + Phosphoenolpyruvate (R01138, EC 2.7.1.40). Catalysed by pyruvate kinase: pyk.
dADP <=> dAMP. ATP + dAMP <=> ADP + dADP (R01547, EC 2.7.4.3). Catalysed by adenylate kinase: adk.
dAMP <=> Deoxyadenosine. dAMP + H2O <=> Deoxyadenosine + Orthophosphate (R02088, EC 3.1.3.5, 3.1.3.89). Catalysed by 5'-nucleotidase: N4261_05085, N4261_11125; 5'/3'-nucleotidase: surE; 5'-nucleotidase: N4261_12990.
Deoxyadenosine <=> Adenine. Deoxyadenosine + Orthophosphate <=> Adenine + 2-Deoxy-D-ribose 1-phosphate (R02557, EC 2.4.2.1). Catalysed by purine-nucleoside phosphorylase: N4261_16505.
Methanesulfonic acid <=> Sulfite. Methanesulfonic acid + Reduced FMN + Oxygen <=> FMN + Sulfite + H2O + Formaldehyde (R10206, EC 1.14.14.34, 1.14.14.5). Catalysed by FMN reductase: ssuE (N4261_15980); alkanesulfonate monooxygenase: ssuD (N4261_15970).
L-Methionine <=> L-Methionine S-oxide. L-Methionine + Thioredoxin disulfide + H2O <=> L-Methionine S-oxide + Thioredoxin (R02025, EC 1.8.4.14). Catalysed by L-methionine (R)-S-oxide reductase: N4261_09975.
Cob(I)yrinate a,c diamide <=> Adenosyl cobyrinate a,c diamide. Cob(I)yrinate a,c diamide + ATP <=> Adenosyl cobyrinate a,c diamide + Triphosphate (R05220, EC 2.5.1.17). Catalysed by cob(I)alamin adenosyltransferase: N4261_00495; cob(I)alamin adenosyltransferase: cobO.
Phytyl diphosphate <=> Geranylgeranyl diphosphate. Geranylgeranyl diphosphate + 3 H+ + 3 NADPH <=> Phytyl diphosphate + 3 NADP+ (R02063, EC 1.3.1.83). Catalysed by geranylgeranyl diphosphate/geranylgeranyl-bacteriochlorophyllide a reductase: N4261_01125.
1-(5'-Phosphoribosyl)-5-amino-4-imidazolecarboxamide <=> 5-Amino-4-imidazolecarboxyamide. 1-(5'-Phosphoribosyl)-5-amino-4-imidazolecarboxamide + Diphosphate <=> 5-Amino-4-imidazolecarboxyamide + 5-Phospho-alpha-D-ribose 1-diphosphate (R04378, EC 2.4.2.7). Catalysed by adenine phosphoribosyltransferase: N4261_25990.
Hypoxanthine <=> Deoxyinosine. Deoxyinosine + Orthophosphate <=> Hypoxanthine + 2-Deoxy-D-ribose 1-phosphate (R02748, EC 2.4.2.1). Catalysed by purine-nucleoside phosphorylase: N4261_16505.
IMP <=> GMP. IMP + Ammonia + NADP+ <=> GMP + NADPH + H+ (R01134, EC 1.7.1.7). Catalysed by GMP reductase: N4261_14460.
all-trans-Neurosporene <=> Chloroxanthin. all-trans-Neurosporene + H2O <=> Chloroxanthin (R07532, EC 4.2.1.131). Catalysed by carotenoid 1,2-hydratase: N4261_01180.
Chloroxanthin <=> 3,4-Dihydrospheroidene. Chloroxanthin + S-Adenosyl-L-methionine <=> 3,4-Dihydrospheroidene + S-Adenosyl-L-homocysteine (R07533, EC 2.1.1.210). Catalysed by demethylspheroidene O-methyltransferase: N4261_01195.
Chloroxanthin <=> Demethylspheroidene (R07534, EC 1.3.99.27). Catalysed by 1-hydroxycarotenoid 3,4-desaturase: crtI.
Demethylspheroidene <=> Spheroidene. Demethylspheroidene + S-Adenosyl-L-methionine <=> Spheroidene + S-Adenosyl-L-homocysteine (R07535, EC 2.1.1.210). Catalysed by demethylspheroidene O-methyltransferase: N4261_01195.
Spheroidene <=> Hydroxyspheroidene. Spheroidene + H2O <=> Hydroxyspheroidene (R07536, EC 4.2.1.131). Catalysed by carotenoid 1,2-hydratase: N4261_01180.
Spheroidenone <=> Hydroxyspheroidenone. Spheroidenone + H2O <=> Hydroxyspheroidenone (R07539, EC 4.2.1.131). Catalysed by carotenoid 1,2-hydratase: N4261_01180.
Dimethylallyl diphosphate <=> tRNA containing 6-isopentenyladenosine. Dimethylallyl diphosphate + tRNA adenine <=> Diphosphate + tRNA containing 6-isopentenyladenosine (R01122, EC 2.5.1.75). Catalysed by tRNA dimethylallyltransferase: miaA (N4261_17435).
3-Methyl-2-oxobutanoic acid <=> L-Valine. L-Valine + Pyruvate <=> 3-Methyl-2-oxobutanoic acid + L-Alanine (R01215, EC 2.6.1.66). Catalysed by alanine-synthesizing transaminase: N4261_11655.
3-Methyl-2-oxobutanoic acid <=> L-Valine. L-Valine + H2O + NAD+ <=> 3-Methyl-2-oxobutanoic acid + Ammonia + NADH + H+ (R01434, EC 1.4.1.9). Catalysed by leucine dehydrogenase: N4261_10995.
(S)-3-Methyl-2-oxopentanoic acid <=> L-Isoleucine. L-Isoleucine + NAD+ + H2O <=> (S)-3-Methyl-2-oxopentanoic acid + Ammonia + NADH + H+ (R02196, EC 1.4.1.9). Catalysed by leucine dehydrogenase: N4261_10995.
alpha-D-Glucose <=> D-Fructose (R00878, EC 5.3.1.5). Catalysed by xylose isomerase: xylA (N4261_12910).
D-Fructose <=> D-Fructose 6-phosphate. ATP + D-Fructose <=> ADP + D-Fructose 6-phosphate (R00760, EC 2.7.1.4). Catalysed by fructokinase: N4261_08575.
D-Fructose 1-phosphate <=> Glycerone phosphate. D-Fructose 1-phosphate <=> Glycerone phosphate + D-Glyceraldehyde (R02568, EC 4.1.2.13). Catalysed by fructose-bisphosphate aldolase, class I: N4261_13455; fructose-bisphosphate aldolase, class II: fba.
D-Mannose <=> D-Mannose 6-phosphate. Protein N(pi)-phospho-L-histidine + D-Mannose <=> Protein histidine + D-Mannose 6-phosphate (R02630, EC 2.7.1.191). Catalysed by mannose PTS system EIIA component: N4261_23710.
alpha-D-Glucose <=> beta-D-Glucose (R01602, EC 5.1.3.3). Catalysed by aldose 1-epimerase: N4261_12280, N4261_12710.
beta-D-Glucose <=> beta-D-Glucose 6-phosphate. ATP + beta-D-Glucose <=> ADP + beta-D-Glucose 6-phosphate (R01600, EC 2.7.1.2). Catalysed by glucokinase: glk, N4261_18020.
CTP <=> CMP. CTP + H2O <=> CMP + Diphosphate (R00515, EC 3.6.1.-). Catalysed by nucleoside triphosphate pyrophosphatase: N4261_08435.
CMP <=> Cytidine. CMP + H2O <=> Cytidine + Orthophosphate (R00511, EC 3.1.3.5). Catalysed by 5'-nucleotidase: N4261_05085, N4261_11125; 5'/3'-nucleotidase: surE.
Cytidine <=> Uridine. Cytidine + H2O <=> Uridine + Ammonia (R01878, EC 3.5.4.5). Catalysed by cytidine deaminase: N4261_16510.
Uracil <=> Pseudouridine 5'-phosphate. Uracil + D-Ribose 5-phosphate <=> Pseudouridine 5'-phosphate + H2O (R01055, EC 4.2.1.70). Catalysed by pseudouridylate synthase: N4261_02805.
dUDP <=> dUMP. ATP + dUMP <=> ADP + dUDP (R02098, EC 2.7.4.9). Catalysed by dTMP kinase: tmk.
dUMP <=> dCMP. dCMP + H2O <=> dUMP + Ammonia (R01663, EC 3.5.4.12). Catalysed by dCMP deaminase: N4261_18470.
